Mevalonate Branch of Isoprenoid Biosynthesis in Rhizobium johnstonii 3841
Subsystem of Rhizobium leguminosarum bv. viciae 3841 SEED model (ModelSEED/ProjectNotebooks), a genome-scale metabolic model of Rhizobium johnstonii 3841. It holds 9 reactions and 6 genes.

1. 1-Deoxy-D-xylulose-5-phosphate pyruvate-lyase (carboxylating), EC 2.2.1.7
   Pyruvate + H+ + Glyceraldehyde3-phosphate → CO2 + 1-deoxy-D-xylulose5-phosphate  (cytosol)
   Genes: peg.1024

2. 1-Deoxy-D-xylulose-5-phosphate isomeroreductase, EC 1.1.1.267
   NADP + 2-C-methyl-D-erythritol4-phosphate ⇌ NADPH + H+ + 1-deoxy-D-xylulose5-phosphate  (cytosol)
   Genes: peg.4510

3. isopentenyl-diphosphate:NAD(P)+ oxidoreductase, EC 1.17.1.2
   NADPH + H+ + 1-Hydroxy-2-methyl-2-butenyl 4-diphosphate → H2O + NADP + Isopentenyldiphosphate  (cytosol)
   Genes: peg.1081

4. di-trans,poly-cis-Decaprenyl-diphosphate:isopentenyl-diphosphate, EC 2.5.1.31
   7 Isopentenyldiphosphate + trans,trans,cis-Geranylgeranyl diphosphate → 7 PPi + Bactoprenyl diphosphate  (cytosol)
   Genes: peg.2306

5. Farnesyl diphosphate:Isopentenyl diphosphate farnesyl transferase, EC 2.5.1.-
   Isopentenyldiphosphate + Farnesyldiphosphate → PPi + trans,trans,cis-Geranylgeranyl diphosphate  (cytosol)
   Genes: peg.2306

6. dimethyallyl diphosphate:NADP+ oxidoreductase, EC 1.17.1.2
   NADPH + H+ + 1-Hydroxy-2-methyl-2-butenyl 4-diphosphate → H2O + NADP + DMAPP  (cytosol)
   Genes: peg.1081

7. CTP: 2-C-Methyl-D-erythritol 4-phosphate cytidylyltransferase, EC 2.7.7.60
   CTP + 2-C-methyl-D-erythritol4-phosphate ⇌ PPi + 4--cytidine5-diphospho-2-C-methyl-D-erythritol  (cytosol)
   Genes: peg.2335

8. ATP: 4-(Cytidine 5'-diphospho)-2-C-methyl-D-erythritol, EC 2.7.1.148
   ATP + 4--cytidine5-diphospho-2-C-methyl-D-erythritol ⇌ ADP + 2-phospho-4--cytidine5-diphospho-2-C-methyl-D-erythritol  (cytosol)
   Genes: peg.984

9. 2-Phospho-4-(cytidine 5'-diphospho)-2-C-methyl-D-erythritol, EC 4.6.1.12
   2-phospho-4--cytidine5-diphospho-2-C-methyl-D-erythritol ⇌ CMP + 2-C-methyl-D-erythritol2-4-cyclodiphosphate  (cytosol)
   Genes: peg.2335

Genes: peg.2335, peg.1024, peg.984, peg.2306, peg.1081, peg.4510